One subsystem of AGORA2 Terrisporobacter nov ERR2221319, a genome-scale metabolic model of Terrisporobacter nov ERR2221319, version 2.01: 14 reactions and 15 genes.

- ATP + 5-Phospho-alpha-D-ribose 1-diphosphate → Diphosphate + 1-(5-Phosphoribosyl)-ATP in the cytosol. ATP phosphoribosyltransferase (EC 2.4.2.17), encoded by ERR2221319.contigs.RAST.CDS.3647 or (unknown gene and ERR2221319.contigs.RAST.CDS.3648).
- H2O + 1-(5-Phosphoribosyl)-ATP → H+ + Diphosphate + 1-(5-Phosphoribosyl)-AMP in the cytosol. phosphoribosyl-ATP pyrophosphatase (EC 3.6.1.31), encoded by ERR2221319.contigs.RAST.CDS.3641 and ERR2221319.contigs.RAST.CDS.3641.
- H2O + 1-(5-Phosphoribosyl)-AMP → 1-(5-Phosphoribosyl)-5-[(5-phosphoribosylamino)methylideneamino]imidazole-4-carboxamide in the cytosol. phosphoribosyl-AMP cyclohydrolase (EC 3.5.4.19), encoded by ERR2221319.contigs.RAST.CDS.3641 and ERR2221319.contigs.RAST.CDS.3641.
- 1-(5-Phosphoribosyl)-5-[(5-phosphoribosylamino)methylideneamino]imidazole-4-carboxamide ⇌ 5-[(5-phospho-1-deoxyribulos-1-ylamino)methylideneamino]-1-(5-phosphoribosyl)imidazole-4-carboxamide in the cytosol. 1-(5-phosphoribosyl)-5-[(5-phosphoribosylamino)methylideneamino)imidazole-4-carboxamide isomerase (EC 5.3.1.16), encoded by ERR2221319.contigs.RAST.CDS.3643.
- L-glutamine + 5-[(5-phospho-1-deoxyribulos-1-ylamino)methylideneamino]-1-(5-phosphoribosyl)imidazole-4-carboxamide → 5-Amino-1-(5-Phospho-D-ribosyl)imidazole-4-carboxamide + D-erythro-1-(Imidazol-4-yl)glycerol 3-phosphate + L-glutamate + H+ in the cytosol. Imidazole-glycerol-3-phosphate synthase (EC 2.4.2.-), encoded by ERR2221319.contigs.RAST.CDS.3642 and ERR2221319.contigs.RAST.CDS.3644.
- D-erythro-1-(Imidazol-4-yl)glycerol 3-phosphate → H2O + 3-(Imidazol-4-yl)-2-oxopropyl phosphate in the cytosol. imidazoleglycerol-phosphate dehydratase (EC 4.2.1.19), encoded by ERR2221319.contigs.RAST.CDS.3645.
- 2-Oxoglutarate + L-Histidinol phosphate ⇌ L-glutamate + 3-(Imidazol-4-yl)-2-oxopropyl phosphate in the cytosol. Histidinol-phosphate aminotransferase (EC 2.6.1.9), encoded by (ERR2221319.contigs.RAST.CDS.1970 or ERR2221319.contigs.RAST.CDS.3646) and unknown gene.
- H2O + L-Histidinol phosphate → L-Histidinol + phosphate in the cytosol. histidinol-phosphatase (EC 3.1.3.15), encoded by ERR2221319.contigs.RAST.CDS.2323.
- L-Histidinol + NAD+ ⇌ H+ + L-Histidinal + NADH in the cytosol. L-histidinol:NAD+ oxidoreductase, encoded by ERR2221319.contigs.RAST.CDS.1833.
- H2O + L-Histidinal + NAD+ → 2 H+ + L-histidine + NADH in the cytosol. L-histidinal:NAD+ oxidoreductase, encoded by ERR2221319.contigs.RAST.CDS.1833.
- L-histidine → Ammonium + Urocanate in the cytosol. Histidase (EC 4.3.1.3), encoded by ERR2221319.contigs.RAST.CDS.875.
- H2O + Urocanate → 4-Imidazolone-5-propanoate in the cytosol. Urocanase (EC 4.2.1.49), encoded by ERR2221319.contigs.RAST.CDS.876.
- 4-Imidazolone-5-propanoate + H2O → N-Formimidoyl-L-glutamate + H+ in the cytosol. Imidazolonepropionase (EC 3.5.2.7), encoded by ERR2221319.contigs.RAST.CDS.878.
- H2O + imidazole-4-acetaldehyde + NAD+ → 2 H+ + imidazol-4-ylacetate + NADH in the cytosol. Imidazole Acetaldeyde Dehydrogenase (EC 1.2.1.3), encoded by ERR2221319.contigs.RAST.CDS.3717.

Subsystem: Histidine metabolism